SRR9274703.asm1 (Gibbons-Lab/2021_microbiome_course_data): Xylan Metabolism
Organism: an organism or community that the file does not name
4 reactions and 2 genes.
The model file names no subsystems; reactions are grouped by the subsystem or pathway that their identifiers have in BiGG, VMH, KEGG or MetaCyc, so a group may be only a fragment of its pathway.

- H2O + Xylan (4 backbone units, 1 glcur side chain) ⇌ D-Glucuronate + Xylotetraose in the cytosol. Alpha-glucuronidase, de-branching xylan, no gene assigned.
- 3 H2O + Xylotetraose ⇌ 4 D-Xylose in the cytosol. Exo-xylosidase, encoded by k141_147_194 or k141_56_93.
- 2 H2O + Xylotriose ⇌ 3 D-Xylose in the cytosol. Exo-xylosidase, encoded by k141_147_194 or k141_56_93.
- H2O + Xylobiose ⇌ 2 D-Xylose in the cytosol. Exo-xylosidase, encoded by k141_147_194 or k141_56_93.